One subsystem of KBase model GCF_000009765.2, a genome-scale metabolic model of Streptomyces avermitilis MA-4680 = NBRC 14893: 3 reactions and 3 genes.
The model file names no subsystems; reactions are grouped by the subsystem or pathway that their identifiers have in BiGG, VMH, KEGG or MetaCyc, so a group may be only a fragment of its pathway.

- L-Alanine + H+ + Pimeloyl-CoA → CoA + CO2 + 8-Amino-7-oxononanoate in the cytosol. 6-Carboxyhexanoyl-CoA:L-alanine C-carboxyhexanoyltransferase (decarboxylating) (EC 2.3.1.47), encoded by SAVERM_RS36445. KEGG R03210.
- S-Adenosyl-L-methionine + 8-Amino-7-oxononanoate ⇌ 7-8-Diaminononanoate + S-Adenosyl-4-methylthio-2-oxobutanoate in the cytosol. S-Adenosyl-L-methionine:8-amino-7-oxononanoate aminotransferase (EC 2.6.1.62), encoded by SAVERM_RS36435. KEGG R03231.
- ATP + CO2 + 7-8-Diaminononanoate → ADP + Phosphate + 3 H+ + Dethiobiotin in the cytosol. 7,8-Diaminononanoate:carbon-dioxide cyclo-ligase (EC 6.3.3.3), encoded by bioD. KEGG R03182.

Genes: SAVERM_RS36435, bioD, SAVERM_RS36445

Subsystem: Biotin metabolism